Reactions with no subsystem in an organism or community that the file does not name (part 2 of 3)
Subsystem of S1_minglc_871_04-11-2021 (andreas-wagner-uzh/community-assembly-2022), a genome-scale metabolic model of an organism or community that the file does not name. It holds 733 reactions.

220. ijo1366_ECOLI_370_ILETA
   2-Oxoglutarate + L-Isoleucine ⇌ L-Glutamate + 3mop  (cytosol)

221. ijo1366_ECOLI_471_DHFS
   ATP + L-Glutamate + dhpt → ADP + Phosphate + H+ + dhf  (cytosol)

222. ijo1366_ECOLI_249_ADCL
   4adcho → Pyruvate + H+ + 4abz  (cytosol)

223. CTP:pyruvate O2-phosphotransferase
   Pyruvate + CTP ⇌ Phosphoenolpyruvate + cdp  (cytosol)

224. ijo1366_ECOLI_1118_PSCVT
   Phosphoenolpyruvate + skm5p ⇌ Phosphate + 3psme  (cytosol)

225. ijo1366_ECOLI_244_CHORS
   3psme → Phosphate + chor  (cytosol)

226. ijo1366_ECOLI_619_CHORM
   chor → pphn  (cytosol)

227. ijo1366_ECOLI_1102_PPND
   NAD + pphn → NADH + CO2 + p-hydroxyphenylpyruvate  (cytosol)

228. ijo1366_ECOLI_924_PPNDH
   H+ + pphn → H2O + CO2 + phpyr  (cytosol)

229. L-Aspartate:phenylpyruvate aminotransferase
   L-Aspartate + phpyr ⇌ Oxaloacetate + L-Phenylalanine  (cytosol)

230. ijo1366_ECOLI_980_MCITS
   H2O + Oxaloacetate + Propionyl-CoA → CoA + H+ + 2-Methylcitrate  (cytosol)

231. (S,S)-tartrate hydro-lyase
   tartr-D ⇌ H2O + Oxaloacetate  (cytosol)

232. L-aspartate:NAD+ oxidoreductase (deaminating)
   H2O + NAD + L-Aspartate ⇌ NADH + NH3 + Oxaloacetate + H+  (cytosol)

233. ijo1366_ECOLI_302_CS
   H2O + Acetyl-CoA + Oxaloacetate → CoA + H+ + Citrate  (cytosol)

234. ijo1366_ECOLI_625_ACONTa
   Citrate ⇌ H2O + acon-C  (cytosol)

235. citrate hydro-lyase
   Citrate ⇌ icit  (cytosol)

236. ijo1366_ECOLI_921_OAADC
   Oxaloacetate + H+ → CO2 + Pyruvate  (cytosol)

237. ijo1366_ECOLI_634_PFL
   CoA + Pyruvate → Acetyl-CoA + for  (cytosol)

238. ijo1366_ECOLI_295_TDPADGAT
   Acetyl-CoA + dtdp4addg → CoA + H+ + DTDP-4-acetamido-4,6-dideoxy-D-galactose  (cytosol)

239. ijo1366_ECOLI_303_HXCT
   Acetyl-CoA + hxa → Acetate + hxcoa  (cytosol)

240. ijo1366_ECOLI_285_ACS
   ATP + CoA + Acetate → PPi + AMP + Acetyl-CoA  (cytosol)

241. ijo1366_ECOLI_326_ACOATA
   Acetyl-CoA + ACP ⇌ CoA + Acetyl-ACP  (cytosol)

242. ijo1366_ECOLI_294_BUTCT
   Acetyl-CoA + but → Acetate + btcoa  (cytosol)

243. N8-acetylspermidine amidohydrolase
   H2O + n8aspmd ⇌ Acetate + Spermidine  (cytosol)

244. ijo1366_ECOLI_515_GSPMDS
   ATP + GSH + Spermidine → ADP + Phosphate + H+ + Glutathionylspermidine  (cytosol)

245. ijo1366_ECOLI_301_KAS15
   Acetyl-CoA + H+ + Malonyl-acyl-carrierprotein- → CoA + CO2 + actACP  (cytosol)

246. ijo1366_ECOLI_338_3OAR40
   NADPH + H+ + actACP ⇌ NADP + 3haACP  (cytosol)

247. ijo1366_ECOLI_185_3HAD40
   3haACP → H2O + but2eACP  (cytosol)

248. ijo1366_ECOLI_584_EAR40y
   NADPH + H+ + but2eACP → NADP + Butyryl-ACP  (cytosol)

249. ijo1366_ECOLI_585_3OAS60
   H+ + Malonyl-acyl-carrierprotein- + Butyryl-ACP → CO2 + ACP + 3-Oxohexanoyl-[acp]  (cytosol)

250. ijo1366_ECOLI_334_AACPS1
   ATP + ACP + ttdca → PPi + AMP + myrsACP  (cytosol)

251. Acyl-(acyl carrier protein):phosphate acyltransferase (C14:0)
   Phosphate + H+ + myrsACP → ACP + Tetradecanoyl-phosphate (n-C14:0)  (cytosol)

252. ijo1366_ECOLI_327_AACPS8
   ATP + ACP + Decanoate → PPi + AMP + Decanoyl-ACP  (cytosol)

253. ijo1366_ECOLI_668_FA100ACPHi
   H2O + Decanoyl-ACP → H+ + ACP + Decanoate  (cytosol)

254. ijo1366_ECOLI_206_UAGAAT
   uacgam + 3hmrsACP ⇌ ACP + u3aga  (cytosol)

255. ijo1366_ECOLI_331_AACPS6
   ATP + ACP + ocdca → PPi + AMP + Octadecanoyl-ACP (n-C18:0ACP)  (cytosol)

256. ijo1366_ECOLI_330_AACPS4
   ATP + ACP + Hexadecenoate (n-C16:1) → PPi + AMP + Cis-hexadec-9-enoyl-[acyl-carrier protein] (n-C16:1)  (cytosol)

257. ijo1366_ECOLI_936_FA161ACPHi
   H2O + Cis-hexadec-9-enoyl-[acyl-carrier protein] (n-C16:1) → H+ + ACP + Hexadecenoate (n-C16:1)  (cytosol)

258. ijo1366_ECOLI_336_MCOATA
   Malonyl-CoA + ACP ⇌ CoA + Malonyl-acyl-carrierprotein-  (cytosol)

259. ijo1366_ECOLI_880_MACPD
   H+ + Malonyl-acyl-carrierprotein- → CO2 + Acetyl-ACP  (cytosol)

260. ijo1366_ECOLI_589_3OAS141
   H+ + Malonyl-acyl-carrierprotein- + Cis-dodec-5-enoyl-[acyl-carrier protein] (n-C12:1) → 3-oxo-cis-myristol-7-eoyl-[acyl-carrier protein] + CO2 + ACP  (cytosol)

261. ijo1366_ECOLI_223_3OAR141
   3-oxo-cis-myristol-7-eoyl-[acyl-carrier protein] + NADPH + H+ → (R)-3-hydroxy-cis-myristol-7-eoyl-[acyl-carrier protein] + NADP  (cytosol)

262. ijo1366_ECOLI_190_3HAD141
   (R)-3-hydroxy-cis-myristol-7-eoyl-[acyl-carrier protein] → H2O + Trans-3-cis-7-myristoleoyl-[acyl-carrier protein]  (cytosol)

263. ijo1366_ECOLI_897_EAR141x
   NADH + H+ + Trans-3-cis-7-myristoleoyl-[acyl-carrier protein] → NAD + Cis-tetradec-7-enoyl-[acyl-carrier protein] (n-C14:1)  (cytosol)

264. ijo1366_ECOLI_884_3OAS161
   H+ + Malonyl-acyl-carrierprotein- + Cis-tetradec-7-enoyl-[acyl-carrier protein] (n-C14:1) → 3-oxo-cis-palm-9-eoyl-[acyl-carrier protein] + CO2 + ACP  (cytosol)

265. ijo1366_ECOLI_224_3OAR161
   3-oxo-cis-palm-9-eoyl-[acyl-carrier protein] + NADPH + H+ → (R)-3-hydroxy-cis-palm-9-eoyl-[acyl-carrier protein] + NADP  (cytosol)

266. ijo1366_ECOLI_191_3HAD161
   (R)-3-hydroxy-cis-palm-9-eoyl-[acyl-carrier protein] → H2O + Trans-3-cis-9-palmitoleoyl-[acyl-carrier protein]  (cytosol)

267. ijo1366_ECOLI_911_EAR161y
   NADPH + H+ + Trans-3-cis-9-palmitoleoyl-[acyl-carrier protein] → NADP + Cis-hexadec-9-enoyl-[acyl-carrier protein] (n-C16:1)  (cytosol)

268. ijo1366_ECOLI_873_3OAS181
   H+ + Malonyl-acyl-carrierprotein- + Cis-hexadec-9-enoyl-[acyl-carrier protein] (n-C16:1) → 3-oxo-cis-vacc-11-enoyl-[acyl-carrier protein] + CO2 + ACP  (cytosol)

269. ijo1366_ECOLI_836_G3PAT161
   Glycerol-3-phosphate + Cis-hexadec-9-enoyl-[acyl-carrier protein] (n-C16:1) → 1-hexadec-9-enoyl-sn-glycerol 3-phosphate + ACP  (cytosol)

270. ijo1366_ECOLI_56_AGPAT161
   1-hexadec-9-enoyl-sn-glycerol 3-phosphate + Cis-hexadec-9-enoyl-[acyl-carrier protein] (n-C16:1) → ACP + 1,2-dihexadec-9-enoyl-sn-glycerol 3-phosphate  (cytosol)

271. ijo1366_ECOLI_645_DASYN161
   CTP + H+ + 1,2-dihexadec-9-enoyl-sn-glycerol 3-phosphate → PPi + CDP-1,2-dihexadec-9-enoylglycerol  (cytosol)

272. ijo1366_ECOLI_598_PSSA161
   L-Serine + CDP-1,2-dihexadec-9-enoylglycerol → CMP + H+ + Phosphatidylserine (dihexadec-9-enoyl, n-C16:1)  (cytosol)

273. ijo1366_ECOLI_929_PSD161
   H+ + Phosphatidylserine (dihexadec-9-enoyl, n-C16:1) → CO2 + Phosphatidylethanolamine (dihexadec-9enoyl, n-C16:1)  (cytosol)

274. Acyl-(acyl carrier protein):phosphate acyltransferase (C16:1)
   Phosphate + H+ + Cis-hexadec-9-enoyl-[acyl-carrier protein] (n-C16:1) → ACP + Hexadecanoyl-phosphate (n-C16:1)  (cytosol)

275. Acylphosphatase (C16:1)
   H2O + Hexadecanoyl-phosphate (n-C16:1) → Phosphate + 2 H+ + Hexadecenoate (n-C16:1)  (cytosol)

276. ijo1366_ECOLI_677_3OAS140
   H+ + Malonyl-acyl-carrierprotein- + ddcaACP → CO2 + ACP + 3omrsACP  (cytosol)

277. ijo1366_ECOLI_233_3OAR140
   NADPH + H+ + 3omrsACP ⇌ NADP + 3hmrsACP  (cytosol)

278. ijo1366_ECOLI_205_U23GAAT
   3hmrsACP + u3hga → H+ + ACP + u23ga  (cytosol)

279. ijo1366_ECOLI_1074_LPADSS
   u23ga + lipidX → udp + H+ + lipidAds  (cytosol)

280. ijo1366_ECOLI_537_TDSK
   ATP + lipidAds → ADP + H+ + 2,3,2'3'-Tetrakis(beta-hydroxymyristoyl)-D-glucosaminyl-1,6-beta-D-glucosamine 1,4'-bisphosphate  (cytosol)

281. ijo1366_ECOLI_627_MOAT
   ckdo + 2,3,2'3'-Tetrakis(beta-hydroxymyristoyl)-D-glucosaminyl-1,6-beta-D-glucosamine 1,4'-bisphosphate → CMP + H+ + kdolipid4  (cytosol)

282. ijo1366_ECOLI_626_MOAT2
   kdolipid4 + ckdo → CMP + H+ + kdo2lipid4  (cytosol)

283. ijo1366_ECOLI_1029_USHD
   H2O + u23ga → 2 H+ + ump + lipidX  (cytosol)

284. ijo1366_ECOLI_571_UMPK
   ATP + ump ⇌ ADP + udp  (cytosol)

285. ijo1366_ECOLI_204_3HAD140
   3hmrsACP → H2O + tmrs2eACP  (cytosol)

286. ijo1366_ECOLI_915_EAR140y
   NADPH + H+ + tmrs2eACP → NADP + myrsACP  (cytosol)

287. ijo1366_ECOLI_881_3OAS160
   H+ + Malonyl-acyl-carrierprotein- + myrsACP → CO2 + ACP + 3opalmACP  (cytosol)

288. ijo1366_ECOLI_238_3OAR160
   NADPH + H+ + 3opalmACP ⇌ NADP + 3hpalmACP  (cytosol)

289. ijo1366_ECOLI_213_3HAD160
   3hpalmACP → H2O + tpalm2eACP  (cytosol)

290. ijo1366_ECOLI_905_EAR160x
   NADH + H+ + tpalm2eACP → NAD + palmACP  (cytosol)

291. ijo1366_ECOLI_842_G3PAT160
   Glycerol-3-phosphate + palmACP → 1-hexadecanoyl-sn-glycerol 3-phosphate + ACP  (cytosol)

292. ijo1366_ECOLI_57_AGPAT160
   1-hexadecanoyl-sn-glycerol 3-phosphate + palmACP → ACP + 1,2-dihexadecanoyl-sn-glycerol 3-phosphate  (cytosol)

293. ijo1366_ECOLI_644_DASYN160
   CTP + H+ + 1,2-dihexadecanoyl-sn-glycerol 3-phosphate → PPi + CDP-1,2-dihexadecanoylglycerol  (cytosol)

294. ijo1366_ECOLI_599_PGSA160
   Glycerol-3-phosphate + CDP-1,2-dihexadecanoylglycerol → CMP + H+ + Phosphatidylglycerophosphate (dihexadecanoyl, n-C16:0)  (cytosol)

295. ijo1366_ECOLI_601_PSSA160
   L-Serine + CDP-1,2-dihexadecanoylglycerol → CMP + H+ + Phosphatidylserine (dihexadecanoyl, n-C16:0)  (cytosol)

296. ijo1366_ECOLI_928_PSD160
   H+ + Phosphatidylserine (dihexadecanoyl, n-C16:0) → CO2 + Phosphatidylethanolamine (dihexadecanoyl, n-C16:0)  (cytosol)

297. Acyl-(acyl carrier protein):phosphate acyltransferase (C16:0)
   Phosphate + H+ + palmACP → ACP + Hexadecanoyl-phosphate (n-C16:0)  (cytosol)

298. ijo1366_ECOLI_883_3OAS180
   H+ + Malonyl-acyl-carrierprotein- + palmACP → 3-Oxooctadecanoyl-[acyl-carrier protein] + CO2 + ACP  (cytosol)

299. ijo1366_ECOLI_902_EAR140x
   NADH + H+ + tmrs2eACP → NAD + myrsACP  (cytosol)

300. ijo1366_ECOLI_882_3OAS100
   H+ + Malonyl-acyl-carrierprotein- + ocACP → CO2 + ACP + 3-oxodecanoyl-acp  (cytosol)

301. ijo1366_ECOLI_229_3OAR100
   NADPH + H+ + 3-oxodecanoyl-acp ⇌ NADP + (R)-3-Hydroxydecanoyl-[acyl-carrier protein]  (cytosol)

302. ijo1366_ECOLI_198_3HAD100
   (R)-3-Hydroxydecanoyl-[acyl-carrier protein] → H2O + tdec2eACP  (cytosol)

303. ijo1366_ECOLI_900_EAR100x
   NADH + H+ + tdec2eACP → NAD + Decanoyl-ACP  (cytosol)

304. ijo1366_ECOLI_667_3OAS120
   H+ + Malonyl-acyl-carrierprotein- + Decanoyl-ACP → CO2 + ACP + 3oddecACP  (cytosol)

305. ijo1366_ECOLI_228_3OAR120
   NADPH + H+ + 3oddecACP ⇌ NADP + 3hddecACP  (cytosol)

306. ijo1366_ECOLI_197_3HAD120
   3hddecACP → H2O + tddec2eACP  (cytosol)

307. ijo1366_ECOLI_912_EAR120y
   NADPH + H+ + tddec2eACP → NADP + ddcaACP  (cytosol)

308. Acyl-(acyl carrier protein):phosphate acyltransferase (C12:0)
   Phosphate + H+ + ddcaACP → ACP + Dodecanoly-phosphate (n-C12:0)  (cytosol)

309. ijo1366_ECOLI_1151_T2DECAI
   tdec2eACP ⇌ Cis-dec-3-enoyl-[acyl-carrier protein] (n-C10:1)  (cytosol)

310. ijo1366_ECOLI_590_3OAS121
   H+ + Malonyl-acyl-carrierprotein- + Cis-dec-3-enoyl-[acyl-carrier protein] (n-C10:1) → 3-oxo-cis-dodec-5-enoyl-[acyl-carrier protein] + CO2 + ACP  (cytosol)

311. ijo1366_ECOLI_222_3OAR121
   3-oxo-cis-dodec-5-enoyl-[acyl-carrier protein] + NADPH + H+ → (R)-3-hydroxy-cis-dodec-5-enoyl-[acyl-carrier protein] + NADP  (cytosol)

312. ijo1366_ECOLI_188_3HAD121
   (R)-3-hydroxy-cis-dodec-5-enoyl-[acyl-carrier protein] → H2O + Trans-3-cis-5-dodecenoyl-[acyl-carrier protein]  (cytosol)

313. ijo1366_ECOLI_896_EAR121x
   NADH + H+ + Trans-3-cis-5-dodecenoyl-[acyl-carrier protein] → NAD + Cis-dodec-5-enoyl-[acyl-carrier protein] (n-C12:1)  (cytosol)

314. 3-Oxo-pimeloyl-[ACP] methyl ester synthase
   H+ + Malonyl-acyl-carrierprotein- + Glutaryl-[acyl-carrier protein] methyl ester → CO2 + ACP + 3-Oxo-pimeloyl-[acyl-carrier protein] methyl ester  (cytosol)

315. 3-Oxo-pimeloyl-[ACP] methyl ester reductase
   NADPH + H+ + 3-Oxo-pimeloyl-[acyl-carrier protein] methyl ester → NADP + 3-Hydroxypimeloyl-[acyl-carrier protein] methyl ester  (cytosol)

316. 3-Oxo-pimeloyl-[ACP] methyl ester dehydratase
   3-Hydroxypimeloyl-[acyl-carrier protein] methyl ester → H2O + Enoylpimeloyl-[acyl-carrier protein] methyl ester  (cytosol)

317. Enoylpimeloyl-[ACP] methyl ester reductase
   NADPH + H+ + Enoylpimeloyl-[acyl-carrier protein] methyl ester → NADP + Pimeloyl-[acyl-carrier protein] methyl ester  (cytosol)

318. Pimeloyl-[ACP] methyl ester esterase
   H2O + Pimeloyl-[acyl-carrier protein] methyl ester → meoh + Pimeloyl-[acyl-carrier protein]  (cytosol)

319. 8-amino-7-oxononanoate synthase
   L-Alanine + Pimeloyl-[acyl-carrier protein] → CO2 + ACP + 8aonn  (cytosol)

320. ijo1366_ECOLI_281_AMAOTr
   S-Adenosyl-L-methionine + 8aonn ⇌ dann + amob  (cytosol)

321. ijo1366_ECOLI_453_DBTS
   ATP + CO2 + dann → ADP + Phosphate + 3 H+ + dtbt  (cytosol)

322. ECOLI_395_BTS4
   S-Adenosyl-L-methionine + S + dtbt → L-Methionine + H+ + btn + dad-5  (cytosol)

323. ijo1366_ECOLI_526_METAT
   H2O + ATP + L-Methionine → Phosphate + PPi + S-Adenosyl-L-methionine  (cytosol)

324. ijo1366_ECOLI_397_HCYSMT
   S-Adenosyl-L-methionine + Homocysteine → S-Adenosyl-homocysteine + L-Methionine + H+  (cytosol)

325. Methionine oxidation 2 (spontaneous)
   H2O2 + L-Methionine → H2O + L-methionine-R-sulfoxide; C15998  (cytosol)

326. ijo1366_ECOLI_11_UPP3MT
   2 S-Adenosyl-L-methionine + UroporphyrinogenIII → 2 S-Adenosyl-homocysteine + H+ + dscl  (cytosol)

327. ijo1366_ECOLI_710_SHCHD2
   NAD + dscl → NADH + H+ + scl  (cytosol)

328. ijo1366_ECOLI_755_SHCHF
   Fe2+ + scl → 3 H+ + Siroheme  (cytosol)

329. Malonyl-CoA methyltransferase
   S-Adenosyl-L-methionine + Malonyl-CoA → S-Adenosyl-homocysteine + Malonyl-CoA methyl ester  (cytosol)

330. 3-Oxo-glutaryl-[ACP] methyl ester synthase
   H+ + Malonyl-acyl-carrierprotein- + Malonyl-CoA methyl ester → CoA + CO2 + 3-Oxo-glutaryl-[acyl-carrier protein] methyl ester  (cytosol)

331. 3-Oxo-glutaryl-[ACP] methyl ester reductase
   NADPH + H+ + 3-Oxo-glutaryl-[acyl-carrier protein] methyl ester → NADP + 3-Hydroxyglutaryl-[acyl-carrier protein] methyl ester  (cytosol)

332. 3-Oxo-glutaryl-[ACP] methyl ester dehydratase
   3-Hydroxyglutaryl-[acyl-carrier protein] methyl ester → H2O + Enoylglutaryl-[acyl-carrier protein] methyl ester  (cytosol)

333. Enoylglutaryl-[ACP] methyl ester reductase
   NADPH + H+ + Enoylglutaryl-[acyl-carrier protein] methyl ester → NADP + Glutaryl-[acyl-carrier protein] methyl ester  (cytosol)

334. ijo1366_ECOLI_6_CPPPGO2
   2 S-Adenosyl-L-methionine + cpppg3 → 2 CO2 + 2 L-Methionine + pppg9 + 2 dad-5  (cytosol)

335. ijo1366_ECOLI_38_PPPGO3
   3 fum + pppg9 → 3 Succinate + ppp9  (cytosol)

336. ijo1366_ECOLI_754_FCLT
   Fe2+ + ppp9 → Heme + 2 H+  (cytosol)

337. ijo1366_ECOLI_663_5DOAN
   H2O + dad-5 → 5'-deoxyribose + Adenine  (cytosol)

338. ijo1366_ECOLI_344_PUNP1
   Phosphate + adn ⇌ Adenine + r1p  (cytosol)

339. ijo1366_ECOLI_340_ADPT
   PRPP + Adenine → PPi + AMP  (cytosol)

340. ijo1366_ECOLI_857_PUNP3
   Phosphate + gsn ⇌ gua + r1p  (cytosol)

341. ijo1366_ECOLI_683_PUNP4
   Phosphate + Deoxyguanosine ⇌ gua + deoxyribose-1-phosphate  (cytosol)

342. ijo1366_ECOLI_1060_PUNP5
   Phosphate + ins ⇌ HYXN + r1p  (cytosol)

343. ijo1366_ECOLI_396_ADMDC
   S-Adenosyl-L-methionine + H+ → CO2 + ametam  (cytosol)

344. ijo1366_ECOLI_874_3OAS80
   H+ + Malonyl-acyl-carrierprotein- + Hexanoyl-ACP → CO2 + ACP + 3-oxooctanoyl-acp  (cytosol)

345. ijo1366_ECOLI_235_3OAR80
   NADPH + H+ + 3-oxooctanoyl-acp ⇌ NADP + 3hoctACP  (cytosol)

346. ijo1366_ECOLI_210_3HAD80
   3hoctACP → H2O + toct2eACP  (cytosol)

347. ijo1366_ECOLI_916_EAR80y
   NADPH + H+ + toct2eACP → NADP + ocACP  (cytosol)

348. ijo1366_ECOLI_1030_UHGADA
   H2O + u3aga → Acetate + u3hga  (cytosol)

349. ijo1366_ECOLI_232_3OAR60
   NADPH + H+ + 3-Oxohexanoyl-[acp] ⇌ NADP + 3hhexACP  (cytosol)

350. ijo1366_ECOLI_203_3HAD60
   3hhexACP → H2O + thex2eACP  (cytosol)

351. ijo1366_ECOLI_914_EAR60y
   NADPH + H+ + thex2eACP → NADP + Hexanoyl-ACP  (cytosol)

352. Pyruvate synthase
   CoA + Pyruvate + 2 flxso ⇌ CO2 + Acetyl-CoA + H+ + 2 flxr  (cytosol)

353. 2-amino-4-ketopentanoate thiolase
   Acetyl-CoA + D-Alanine ⇌ CoA + 2-Amino-4-oxopentanoate  (cytosol)

354. ijo1366_ECOLI_296_G1PACT
   Acetyl-CoA + gam1p → CoA + H+ + acgam1p  (cytosol)

355. ijo1366_ECOLI_314_UAGDP
   UTP + H+ + acgam1p → PPi + uacgam  (cytosol)

356. ijo1366_ECOLI_1119_UAGCVT
   uacgam + Phosphoenolpyruvate → Phosphate + uaccg  (cytosol)

357. ijo1366_ECOLI_920_UAPGR
   NADPH + H+ + uaccg → NADP + uamr  (cytosol)

358. ijo1366_ECOLI_382_UAMAS
   ATP + L-Alanine + uamr → ADP + Phosphate + H+ + uama  (cytosol)

359. ijo1366_ECOLI_500_UAMAGS
   ATP + glu-D + uama → ADP + Phosphate + H+ + uamag  (cytosol)

360. ijo1366_ECOLI_79_UAAGDS
   ATP + 26dap-M + uamag → ADP + Phosphate + H+ + ugmd  (cytosol)

361. ijo1366_ECOLI_386_UGMDDS
   ATP + alaala + ugmd → ADP + Phosphate + H+ + UDP-N-acetylmuramoyl-L-Ala-D-gamma-Glu-6-carboxy-L-Lys-(D-Ala)2  (cytosol)

362. ijo1366_ECOLI_1161_PAPPT3
   Undecaprenylphosphate + UDP-N-acetylmuramoyl-L-Ala-D-gamma-Glu-6-carboxy-L-Lys-(D-Ala)2 → ump + uagmda  (cytosol)

363. ijo1366_ECOLI_1156_UAGPT3
   uacgam + uagmda → udp + H+ + uaagmda  (cytosol)

364. ijo1366_ECOLI_219_IPPS
   H2O + Acetyl-CoA + 3mob → CoA + H+ + 3c3hmp  (cytosol)

365. ijo1366_ECOLI_150_IPPMIb
   H2O + 2ippm ⇌ 3c3hmp  (cytosol)

366. 2C-methyl-D-erythritol 2,4 cyclodiphosphate dehydratase
   H+ + 2 flxr + 2mecdp → H2O + 2 flxso + h2mb4p  (cytosol)

367. ijo1366_ECOLI_872_IPDPS
   NADH + H+ + h2mb4p → H2O + NAD + ipdp  (cytosol)

368. PPTT
   ipdp + pendp → PPi + all-trans-Hexaprenyl diphosphate  (cytosol)

369. trans-hexaprenyltranstransferase
   ipdp + all-trans-Hexaprenyl diphosphate → PPi + all-trans-Heptaprenyl diphosphate  (cytosol)

370. rxn12008
   ipdp + all-trans-Heptaprenyl diphosphate → PPi + octdp  (cytosol)

371. ijo1366_ECOLI_255_HBZOPT
   4hbz + octdp → PPi + 3ophb  (cytosol)

372. ijo1366_ECOLI_239_OPHBDC
   H+ + 3ophb → CO2 + 2-Octaprenylphenol  (cytosol)

373. ijo1366_ECOLI_169_OPHHX
   0.5 O2 + 2-Octaprenylphenol → 2-Octaprenyl-6-hydroxyphenol  (cytosol)

374. ijo1366_ECOLI_170_OPHHX3
   3 H2O + 2 ATP + NAD + 2-Octaprenylphenol → NADH + 2 ADP + 2 Phosphate + 3 H+ + 2-Octaprenyl-6-hydroxyphenol  (cytosol)

375. ijo1366_ECOLI_853_GRTT
   ipdp + Geranyldiphosphate → PPi + Farnesyldiphosphate  (cytosol)

376. ECOLI_768_UDCPDPS
   8 ipdp + Farnesyldiphosphate → 8 PPi + C03543  (cytosol)

377. ECOLI_1031_UDCPDP
   H2O + C03543 → Phosphate + H+ + Undecaprenylphosphate  (cytosol)

378. ijo1366_ECOLI_707_DMATT
   ipdp + dmpp → PPi + Geranyldiphosphate  (cytosol)

379. ijo1366_ECOLI_871_DMPPS
   NADH + H+ + h2mb4p → H2O + NAD + dmpp  (cytosol)

380. Ribonucleoside-triphosphate reductase (GTP) (flavodoxin)
   GTP + 2 H+ + 2 flxr → H2O + dGTP + 2 flxso  (cytosol)

381. ECOLI_640_RNTR3c
   CTP + flxr → H2O + dCTP + flxso  (cytosol)

382. ijo1366_ECOLI_673_DCTPD
   H2O + H+ + dCTP → dutp + NH3  (cytosol)

383. ijo1366_ECOLI_477_NDPK6
   ATP + dudp ⇌ ADP + dutp  (cytosol)

384. Ribonucleoside-triphosphate reductase (ATP) (flavodoxin)
   ATP + 2 H+ + 2 flxr → H2O + dATP + 2 flxso  (cytosol)

385. ijo1366_ECOLI_665_DATPHs
   H2O + H+ + dATP → NH3 + ditp  (cytosol)

386. dATP:D-hexose 6-phosphotransferase
   dATP + man ⇌ dadp + man6p  (cytosol)

387. ijo1366_ECOLI_466_DADK
   ATP + damp ⇌ ADP + dadp  (cytosol)

388. dATP:D-hexose 6-phosphotransferase
   dATP + sbt-D ⇌ dadp + sbt6p  (cytosol)

389. Phosphomannomutase
   man1p ⇌ man6p  (cytosol)

390. ijo1366_ECOLI_942_FACOAE60
   H2O + hxcoa → CoA + H+ + hxa  (cytosol)

391. (3E)-4-(2-Carboxyphenyl)-2-oxobut-3-enoate
   H2O + trans-2'-Carboxybenzalpyruvate ⇌ Pyruvate + o-Formylbenzoic acid  (cytosol)

392. 2,3-Diaminopropionate ammonia-lyase
   H2O + 2,3-Diaminopropionate ⇌ 2 NH3 + Pyruvate  (cytosol)

393. 2-Acetolactate pyruvate-lyase (carboxylating)
   Pyruvate + 2-Hydroxyethyl-ThPP → TPP + ALCTT  (cytosol)

394. ijo1366_ECOLI_776_DXPS
   Pyruvate + H+ + DL-Glyceraldehyde 3-phosphate → CO2 + dxyl5p  (cytosol)

395. ijo1366_ECOLI_724_DXPRIi
   NADPH + H+ + dxyl5p → NADP + 2me4p  (cytosol)

396. ijo1366_ECOLI_156_MEPCT
   CTP + H+ + 2me4p → PPi + 4c2me  (cytosol)

397. ijo1366_ECOLI_252_CDPMEK
   ATP + 4c2me → 2-phospho-4-(cytidine 5'-diphospho)-2-C-methyl-D-erythritol + ADP + H+  (cytosol)

398. ijo1366_ECOLI_171_MECDPS
   2-phospho-4-(cytidine 5'-diphospho)-2-C-methyl-D-erythritol → CMP + 2mecdp  (cytosol)

399. Thiazole phosphate synthesis
   ATP + NADPH + H+ + dxyl5p + dhgly + IscS with bound sulfur → 2 H2O + NADP + CO2 + PPi + AMP + 4mpetz + IscS sulfur acceptor protein  (cytosol)

400. ijo1366_ECOLI_152_TMPPP
   H+ + 4mpetz + 2mahmp → PPi + thmmp  (cytosol)

401. ijo1366_ECOLI_564_TMPK
   ATP + thmmp → ADP + TPP  (cytosol)

402. ISC Cysteine desulfuration
   L-Cysteine + IscS sulfur acceptor protein → L-Alanine + IscS with bound sulfur  (cytosol)

403. ijo1366_ECOLI_385_ALAR
   L-Alanine ⇌ D-Alanine  (cytosol)

404. ijo1366_ECOLI_5_ALAALAr
   ATP + 2 D-Alanine ⇌ ADP + Phosphate + H+ + alaala  (cytosol)

405. ISC [2Fe-2S] Synthesis
   2 Fe2+ + fadh2 + 2 IscS with bound sulfur + IscU scaffold protein → FAD + 6 H+ + 2 IscS sulfur acceptor protein + IscU with bound [2Fe-2S] cluster  (cytosol)

406. ISC [2Fe-2S] Transfer
   4 H+ + IscU with bound [2Fe-2S] cluster → [2Fe-2S] iron-sulfur cluster + IscU scaffold protein  (cytosol)

407. ISC [2Fe-2S] Synthesis II
   2 Fe2+ + fadh2 + 2 IscS with bound sulfur + IscU with bound [2Fe-2S] cluster → FAD + 6 H+ + 2 IscS sulfur acceptor protein + IscU with two bound [2Fe-2S] clusters  (cytosol)

408. ISC [4Fe-4S] Reduction
   2 H+ + fadh2 + IscU with two bound [2Fe-2S] clusters → FAD + IscU with bound [4Fe-4S] cluster  (cytosol)

409. ISC [4Fe-4S] Transfer
   4 H+ + IscU with bound [4Fe-4S] cluster → [4Fe-4S] iron-sulfur cluster + IscU scaffold protein  (cytosol)

410. MoaD sulfuration (nadh, assumed)
   NADH + IscS with bound sulfur + MoaD Protein with bound AMP → NAD + AMP + IscS sulfur acceptor protein + MoaD Protein with thiocarboxylate  (cytosol)

411. Molybdopterin synthase
   Cyclic pyranopterin monophosphate; C18239 + cu2 + 2 MoaD Protein with thiocarboxylate → 5 H+ + 2 MoaD Protein with carboxylate + Molybdopterin; C05924  (cytosol)

412. Molybdopterin synthase sulfurylase
   ATP + H+ + MoaD Protein with carboxylate → PPi + MoaD Protein with bound AMP  (cytosol)

413. Molybdopterin adenylyltransferase
   ATP + H+ + Molybdopterin; C05924 → PPi + Adenylated molybdopterin  (cytosol)

414. Molybdenum cofactor synthase
   2 H+ + Molybdate + Adenylated molybdopterin → H2O + AMP + cu2 + Molybdenum cofactor; C18237  (cytosol)

415. Bis-molybdenum cofactor synthase
   Molybdenum cofactor; C18237 + Adenylated molybdopterin → AMP + Bis-molybdenum cofactor + cu2  (cytosol)

416. Bis-molybdopterin guanine dinucleotide synthase (single GDP)
   GTP + H+ + Bis-molybdenum cofactor → PPi + Bis-molybdopterin mono-guanine dinucleotide  (cytosol)

417. Bis-molybdopterin guanine dinucleotide synthase
   GTP + H+ + Bis-molybdopterin mono-guanine dinucleotide → PPi + Bis-molybdopterin guanine dinucleotide  (cytosol)

418. ijo1366_ECOLI_725_PDX5PS
   NAD + 4-(Phosphonooxy)-threonine + dxyl5p → 2 H2O + NADH + Phosphate + CO2 + H+ + pdx5p  (cytosol)

419. ijo1366_ECOLI_1112_PDX5POi
   O2 + pdx5p → Pyridoxal phosphate + H2O2  (cytosol)

420. ijo1366_ECOLI_1101_PDX5PO2
   NAD + pdx5p → NADH + Pyridoxal phosphate + H+  (cytosol)

421. ijo1366_ECOLI_994_PDXPP
   H2O + pdx5p → Phosphate + pydxn  (cytosol)

422. ECOLI_462_THZPSN
   ATP + L-Tyrosine + L-Cysteine + dxyl5p → 4hba + H2O + CO2 + PPi + AMP + L-Alanine + H+ + 4mpetz  (cytosol)

423. ijo1366_ECOLI_445_DHDPS
   Pyruvate + aspsa → 2 H2O + H+ + 23dhdp  (cytosol)

424. ijo1366_ECOLI_68_DHDPRy
   NADPH + H+ + 23dhdp → NADP + thdp  (cytosol)

425. ijo1366_ECOLI_159_ACHBS
   Pyruvate + H+ + 2-Oxobutyrate → CO2 + 2ahbut  (cytosol)

426. ijo1366_ECOLI_123_KARA2
   NADPH + H+ + 2ahbut ⇌ NADP + 23dhmp  (cytosol)

427. ijo1366_ECOLI_71_DHAD2
   23dhmp → H2O + 3mop  (cytosol)

428. ijo1366_ECOLI_633_PDH
   NAD + CoA + Pyruvate → NADH + CO2 + Acetyl-CoA  (cytosol)

429. L-aspartate:NADP+ oxidoreductase (deaminating)
   H2O + NADP + L-Aspartate ⇌ NADPH + NH3 + Oxaloacetate + H+  (cytosol)

430. L-phenylalanine,NADPH:oxygen oxidoreductase (N-hydroxylating,decarboxylating)
   2 NADPH + 2 O2 + L-Phenylalanine + 2 H+ → 3 H2O + 2 NADP + CO2 + (Z)-Phenylacetaldehyde oxime  (cytosol)

431. L-phenylalanine,tetrahydrobiopterin:oxygen
   O2 + L-Phenylalanine + Tetrahydrobiopterin ⇌ L-Tyrosine + 4a-Hydroxytetrahydrobiopterin  (cytosol)

432. ijo1366_ECOLI_419_KDOPS
   H2O + Phosphoenolpyruvate + ara5p → Phosphate + kdo8p  (cytosol)

433. ijo1366_ECOLI_950_KDOPP
   H2O + kdo8p → Phosphate + KDO  (cytosol)

434. ijo1366_ECOLI_650_KDOCT2
   CTP + KDO → PPi + ckdo  (cytosol)

435. ijo1366_ECOLI_628_MOAT3C
   ckdo + Phospho-heptosyl-phospho-heptosyl-heptosyl-kdo2-lipidA → CMP + H+ + Kdo-phospho-heptosyl-phospho-heptosyl-heptosyl-kdo2-lipidA  (cytosol)

436. ijo1366_ECOLI_727_DDPA
   H2O + Phosphoenolpyruvate + D-Erythrose4-phosphate → Phosphate + 2dda7p  (cytosol)

437. ijo1366_ECOLI_126_DHQS
   2dda7p → Phosphate + 3dhq  (cytosol)

438. ijo1366_ECOLI_183_DHQTi
   3dhq → H2O + 3dhsk  (cytosol)

439. ijo1366_ECOLI_184_SHK3Dr
   NADPH + H+ + 3dhsk ⇌ NADP + skm  (cytosol)

440. ijo1366_ECOLI_561_SHKK
   ATP + skm → ADP + H+ + skm5p  (cytosol)

441. ijo1366_ECOLI_631_PPC
   H2O + CO2 + Phosphoenolpyruvate → Phosphate + Oxaloacetate + H+  (cytosol)

442. ijo1366_ECOLI_452_CYTK1
   ATP + CMP ⇌ ADP + cdp  (cytosol)

443. ijo1366_ECOLI_591_RNDR3b
   cdp + Glutaredoxin (reduced) → H2O + dcdp + Glutaredoxin (oxidized)  (cytosol)

444. 4-Aminobenzoate carboxy-lyase
   4abz ⇌ CO2 + Aniline  (cytosol)

445. ijo1366_ECOLI_818_GLUPRT
   H2O + L-Glutamine + PRPP → PPi + L-Glutamate + 5-Phosphoribosylamine  (cytosol)

446. ijo1366_ECOLI_506_PRAGSr
   ATP + Glycine + 5-Phosphoribosylamine ⇌ ADP + Phosphate + H+ + gar  (cytosol)

447. ijo1366_ECOLI_43_GARFT
   10-Formyltetrahydrofolate + gar ⇌ H+ + Tetrahydrofolate + fgam  (cytosol)

448. ijo1366_ECOLI_42_AICART
   10-Formyltetrahydrofolate + aicar ⇌ Tetrahydrofolate + fprica  (cytosol)

449. ijo1366_ECOLI_832_GLYCL
   NAD + Glycine + Tetrahydrofolate → NADH + CO2 + 5-10-Methylenetetrahydrofolate + NH3  (cytosol)

450. ijo1366_ECOLI_32_MTHFR2
   NADH + 2 H+ + 5-10-Methylenetetrahydrofolate → NAD + 5mthf  (cytosol)

451. ijo1366_ECOLI_274_METS
   Homocysteine + 5mthf → L-Methionine + H+ + Tetrahydrofolate  (cytosol)

452. ijo1366_ECOLI_946_IMPC
   H2O + imp ⇌ fprica  (cytosol)

453. ijo1366_ECOLI_484_PRFGS
   H2O + ATP + L-Glutamine + fgam → ADP + Phosphate + L-Glutamate + H+ + fpram  (cytosol)

454. ijo1366_ECOLI_488_PRAIS
   ATP + fpram → ADP + Phosphate + 2 H+ + air  (cytosol)

455. ijo1366_ECOLI_363_AIRC2
   ATP + hco3 + air → 5-phosphoribosyl-5-carboxyaminoimidazole + ADP + Phosphate + H+  (cytosol)

456. ijo1366_ECOLI_364_AMPMS2
   H2O + NAD + air → NADH + 2 for + 3 H+ + 4ampm  (cytosol)

457. ijo1366_ECOLI_251_PMPK
   ATP + 4ampm → ADP + 2mahmp  (cytosol)

458. ijo1366_ECOLI_153_2MAHMP
   H2O + 2mahmp → Phosphate + H+ + 4ampm  (cytosol)

459. ijo1366_ECOLI_15_CBPS
   H2O + 2 ATP + L-Glutamine + hco3 → 2 ADP + Phosphate + L-Glutamate + 2 H+ + cbp  (cytosol)

460. ijo1366_ECOLI_454_CBMKr
   ATP + CO2 + NH3 ⇌ ADP + 2 H+ + cbp  (cytosol)